Model Exported from COBRA Toolbox (hongzhonglu/yeast_GEM_multi_omics_analysis): Fructose and mannose metabolism
Organism: Saccharomyces cerevisiae S288C
7 reactions and 7 genes.

reaction | equation | compartment | EC | gene rule | PMID
r_0722: mannose-1-phosphate guanylyltransferase | D-mannose 1-phosphate + GTP + H+ → diphosphate + GDP-alpha-D-mannose | cytoplasm | - | PSA1 | -
r_0902: phosphomannomutase | D-mannose 1-phosphate ⇌ D-mannose 6-phosphate | cytoplasm | - | SEC53 | -
r_0723: mannose-6-phosphate isomerase | D-mannose 6-phosphate ⇌ D-fructose 6-phosphate | cytoplasm | - | PMI40 | -
r_1797: fructose-1-phosphate kinase | ATP + D-fructose 1-phosphate → ADP + D-fructose 1,6-bisphosphate + H+ | cytoplasm | - | - | -
r_4282: ATP:D-fructose-6-phosphate 2-phosphotransferase | ATP + beta-D-Fructose 6-phosphate → ADP + beta-D-fructose 2,6-bisphosphate + H+ | cytoplasm | - | YLR345W | -
r_0448: fructose-2,6-bisphosphate 2-phosphatase | beta-D-fructose 2,6-bisphosphate + H2O → D-fructose 6-phosphate + phosphate | cytoplasm | - | YLR345W or FBP26 | -
r_4748: D-glyceraldehyde kinase | ATP + D-glyceraldehyde → ADP + glyceraldehyde 3-phosphate + H+ | cytoplasm | - | DAK1 or DAK2 | -

Genes: YLR345W, FBP26, PSA1, PMI40, SEC53, DAK1, DAK2